Unassigned in Escherichia coli 2741950
Subsystem of AGORA2 Escherichia coli 2741950, a genome-scale metabolic model of Escherichia coli 2741950, version 2.01. It holds 5 reactions and 8 genes.

- ATP + H+ + Propionate => Propinol adenylate + Diphosphate in the cytosol. Propanoate:CoA ligase (AMP-forming) irreversible, encoded by EC2741950_RS23635 or WP_000078209.1.
- Propinol adenylate + CoA <=> AMP + H+ + Propanoyl-CoA in the cytosol. Propinol Adenylate:Coa Ligase (AMP-Forming) Ec:6.2.1.17 Ec:6.2.1.1, encoded by EC2741950_RS23635 or WP_000078209.1.
- ATP + D-glycerate => 3-Phospho-D-glycerate + ADP + H+ in the cytosol. ATP:(R)-Glycerate 3-Phosphotransferase Ec:2.7.1.31, encoded by (WP_000706355.1 or EC2741950_RS04345) or (WP_000789751.1 or EC2741950_RS10755 or EC2741950_RS14860).
- Isocitrate + NADP+ <=> oxalatosuccinate(3-) + H+ + NADPH in the cytosol. Isocitrate:NADP+ Oxidoreductase (Decarboxylating) Ec:1.1.1.42, encoded by EC2741950_RS08005.
- oxalatosuccinate(3-) + H+ => 2-Oxoglutarate + CO2 in the cytosol. Oxalosuccinate:NADP+ Oxidoreductase (Decarboxylating) Ec:1.1.1.42, encoded by EC2741950_RS08005.

Genes: EC2741950_RS08005, EC2741950_RS23635, WP_000078209.1, WP_000706355.1, EC2741950_RS04345, WP_000789751.1, EC2741950_RS10755, EC2741950_RS14860